# Fatty acid metabolism - Gavialis gangeticus (Gharial)
KEGG pathway ggn01212
Organism: Gavialis gangeticus (Gharial) (Eukaryotes > Animals > Reptiles > Crocodylia)
The steps and any description are KEGG's general ones. This genome's genes are matched to them by orthology.
Class: Pathway map

Fatty acid biosynthesis, elongation (module M00083, complete in this genome)
Step 1: Acetyl-[acyl-carrier protein] + Malonyl-[acyl-carrier protein] => Acetoacetyl-[acp]. Acetyl-[acyl-carrier protein] + Malonyl-[acyl-carrier protein] <=> Acetoacetyl-[acp] + CO2 + Acyl-carrier protein (R04355, EC 2.3.1.179, 2.3.1.85). Catalysed by fatty acid synthase, animal type: FASN (109288220); 3-oxoacyl-[acyl-carrier-protein] synthase II: OXSM (109291688).
Step 2: Acetoacetyl-[acp] => (3R)-3-Hydroxybutanoyl-[acyl-carrier protein]. (3R)-3-Hydroxybutanoyl-[acyl-carrier protein] + NADP+ <=> Acetoacetyl-[acp] + NADPH + H+ (R04533, EC 2.3.1.85, 1.1.1.-). Catalysed by fatty acid synthase, animal type: FASN; carbonyl reductase 4 / 3-oxoacyl-[acyl-carrier protein] reductase beta subunit: CBR4 (109300887).
Step 3: (3R)-3-Hydroxybutanoyl-[acyl-carrier protein] => But-2-enoyl-[acyl-carrier protein]. (3R)-3-Hydroxybutanoyl-[acyl-carrier protein] <=> But-2-enoyl-[acyl-carrier protein] + H2O (R04428, EC 2.3.1.85). Catalysed by fatty acid synthase, animal type: FASN.
Step 4: But-2-enoyl-[acyl-carrier protein] => Butyryl-[acp]. Butyryl-[acp] + NADP+ <=> But-2-enoyl-[acyl-carrier protein] + NADPH + H+ (R04430, EC 2.3.1.85, 1.3.1.-). Catalysed by fatty acid synthase, animal type: FASN; mitochondrial enoyl-[acyl-carrier protein] reductase / trans-2-enoyl-CoA reductase: MECR (109293986).
Step 5: Butyryl-[acp] + Malonyl-[acyl-carrier protein] => 3-Oxohexanoyl-[acp]. Butyryl-[acp] + Malonyl-[acyl-carrier protein] <=> 3-Oxohexanoyl-[acp] + CO2 + Acyl-carrier protein (R04952, EC 2.3.1.179, 2.3.1.85). Catalysed by fatty acid synthase, animal type: FASN; 3-oxoacyl-[acyl-carrier-protein] synthase II: OXSM.
Step 6: 3-Oxohexanoyl-[acp] => (3R)-3-Hydroxyhexanoyl-[acyl-carrier protein]. (3R)-3-Hydroxyhexanoyl-[acyl-carrier protein] + NADP+ <=> 3-Oxohexanoyl-[acp] + NADPH + H+ (R04953, EC 2.3.1.85, 1.1.1.-). Catalysed by fatty acid synthase, animal type: FASN; carbonyl reductase 4 / 3-oxoacyl-[acyl-carrier protein] reductase beta subunit: CBR4.
Step 7: (3R)-3-Hydroxyhexanoyl-[acyl-carrier protein] => trans-Hex-2-enoyl-[acp]. (3R)-3-Hydroxyhexanoyl-[acyl-carrier protein] <=> trans-Hex-2-enoyl-[acp] + H2O (R04954, EC 2.3.1.85). Catalysed by fatty acid synthase, animal type: FASN.
Step 8: trans-Hex-2-enoyl-[acp] => Hexanoyl-[acp]. Hexanoyl-[acp] + NADP+ <=> trans-Hex-2-enoyl-[acp] + NADPH + H+ (R04956, EC 2.3.1.85, 1.3.1.-). Catalysed by fatty acid synthase, animal type: FASN; mitochondrial enoyl-[acyl-carrier protein] reductase / trans-2-enoyl-CoA reductase: MECR.
Step 9: Hexanoyl-[acp] + Malonyl-[acyl-carrier protein] => 3-Oxooctanoyl-[acp]. Hexanoyl-[acp] + Malonyl-[acyl-carrier protein] <=> 3-Oxooctanoyl-[acp] + CO2 + Acyl-carrier protein (R04957, EC 2.3.1.179, 2.3.1.85). Catalysed by fatty acid synthase, animal type: FASN; 3-oxoacyl-[acyl-carrier-protein] synthase II: OXSM.
Step 10: 3-Oxooctanoyl-[acp] => (3R)-3-Hydroxyoctanoyl-[acyl-carrier protein]. (3R)-3-Hydroxyoctanoyl-[acyl-carrier protein] + NADP+ <=> 3-Oxooctanoyl-[acp] + NADPH + H+ (R04536, EC 2.3.1.85, 1.1.1.-). Catalysed by fatty acid synthase, animal type: FASN; carbonyl reductase 4 / 3-oxoacyl-[acyl-carrier protein] reductase beta subunit: CBR4.
Step 11: (3R)-3-Hydroxyoctanoyl-[acyl-carrier protein] => trans-Oct-2-enoyl-[acp]. (3R)-3-Hydroxyoctanoyl-[acyl-carrier protein] <=> trans-Oct-2-enoyl-[acp] + H2O (R04537, EC 2.3.1.85). Catalysed by fatty acid synthase, animal type: FASN.
Step 12: trans-Oct-2-enoyl-[acp] => Octanoyl-[acp]. Octanoyl-[acp] + NADP+ <=> trans-Oct-2-enoyl-[acp] + NADPH + H+ (R04959, EC 2.3.1.85, 1.3.1.-). Catalysed by fatty acid synthase, animal type: FASN; mitochondrial enoyl-[acyl-carrier protein] reductase / trans-2-enoyl-CoA reductase: MECR.
Step 13: Octanoyl-[acp] + Malonyl-[acyl-carrier protein] => 3-Oxodecanoyl-[acp]. Octanoyl-[acp] + Malonyl-[acyl-carrier protein] <=> 3-Oxodecanoyl-[acp] + CO2 + Acyl-carrier protein (R04960, EC 2.3.1.179, 2.3.1.85). Catalysed by fatty acid synthase, animal type: FASN; 3-oxoacyl-[acyl-carrier-protein] synthase II: OXSM.
Step 14: 3-Oxodecanoyl-[acp] => (3R)-3-Hydroxydecanoyl-[acyl-carrier protein]. (3R)-3-Hydroxydecanoyl-[acyl-carrier protein] + NADP+ <=> 3-Oxodecanoyl-[acp] + NADPH (R04534, EC 2.3.1.85, 1.1.1.-). Catalysed by fatty acid synthase, animal type: FASN; carbonyl reductase 4 / 3-oxoacyl-[acyl-carrier protein] reductase beta subunit: CBR4.
Step 15: (3R)-3-Hydroxydecanoyl-[acyl-carrier protein] => trans-Dec-2-enoyl-[acp]. (3R)-3-Hydroxydecanoyl-[acyl-carrier protein] <=> trans-Dec-2-enoyl-[acp] + H2O (R04535, EC 2.3.1.85). Catalysed by fatty acid synthase, animal type: FASN.
Step 16: trans-Dec-2-enoyl-[acp] => Decanoyl-[acp]. Decanoyl-[acp] + NADP+ <=> trans-Dec-2-enoyl-[acp] + NADPH + H+ (R04962, EC 2.3.1.85, 1.3.1.-). Catalysed by fatty acid synthase, animal type: FASN; mitochondrial enoyl-[acyl-carrier protein] reductase / trans-2-enoyl-CoA reductase: MECR.
Step 17: Decanoyl-[acp] + Malonyl-[acyl-carrier protein] => 3-Oxododecanoyl-[acp]. Decanoyl-[acp] + Malonyl-[acyl-carrier protein] <=> 3-Oxododecanoyl-[acp] + CO2 + Acyl-carrier protein (R04963, EC 2.3.1.179, 2.3.1.85). Catalysed by fatty acid synthase, animal type: FASN; 3-oxoacyl-[acyl-carrier-protein] synthase II: OXSM.
Step 18: 3-Oxododecanoyl-[acp] => (3R)-3-Hydroxydodecanoyl-[acyl-carrier protein]. (3R)-3-Hydroxydodecanoyl-[acyl-carrier protein] + NADP+ <=> 3-Oxododecanoyl-[acp] + NADPH + H+ (R04964, EC 2.3.1.85, 1.1.1.-). Catalysed by fatty acid synthase, animal type: FASN; carbonyl reductase 4 / 3-oxoacyl-[acyl-carrier protein] reductase beta subunit: CBR4.
Step 19: (3R)-3-Hydroxydodecanoyl-[acyl-carrier protein] => trans-Dodec-2-enoyl-[acp]. (3R)-3-Hydroxydodecanoyl-[acyl-carrier protein] <=> trans-Dodec-2-enoyl-[acp] + H2O (R04965, EC 2.3.1.85). Catalysed by fatty acid synthase, animal type: FASN.
Step 20: trans-Dodec-2-enoyl-[acp] => Dodecanoyl-[acyl-carrier protein]. Dodecanoyl-[acyl-carrier protein] + NADP+ <=> trans-Dodec-2-enoyl-[acp] + NADPH + H+ (R04725, EC 2.3.1.85, 1.3.1.-). Catalysed by fatty acid synthase, animal type: FASN; mitochondrial enoyl-[acyl-carrier protein] reductase / trans-2-enoyl-CoA reductase: MECR.
Step 21: Dodecanoyl-[acyl-carrier protein] + Malonyl-[acyl-carrier protein] => 3-Oxotetradecanoyl-[acp]. Dodecanoyl-[acyl-carrier protein] + Malonyl-[acyl-carrier protein] <=> 3-Oxotetradecanoyl-[acp] + CO2 + Acyl-carrier protein (R04726, EC 2.3.1.179, 2.3.1.85). Catalysed by fatty acid synthase, animal type: FASN; 3-oxoacyl-[acyl-carrier-protein] synthase II: OXSM.
Step 22: 3-Oxotetradecanoyl-[acp] => (3R)-3-Hydroxytetradecanoyl-[acyl-carrier protein]. (3R)-3-Hydroxytetradecanoyl-[acyl-carrier protein] + NADP+ <=> 3-Oxotetradecanoyl-[acp] + NADPH + H+ (R04566, EC 2.3.1.85, 1.1.1.-). Catalysed by fatty acid synthase, animal type: FASN; carbonyl reductase 4 / 3-oxoacyl-[acyl-carrier protein] reductase beta subunit: CBR4.
Step 23: (3R)-3-Hydroxytetradecanoyl-[acyl-carrier protein] => trans-Tetradec-2-enoyl-[acp]. (3R)-3-Hydroxytetradecanoyl-[acyl-carrier protein] <=> trans-Tetradec-2-enoyl-[acp] + H2O (R04568, EC 2.3.1.85). Catalysed by fatty acid synthase, animal type: FASN.
Step 24: trans-Tetradec-2-enoyl-[acp] => Tetradecanoyl-[acp]. Tetradecanoyl-[acp] + NADP+ <=> trans-Tetradec-2-enoyl-[acp] + NADPH + H+ (R04967, EC 2.3.1.85, 1.3.1.-). Catalysed by fatty acid synthase, animal type: FASN; mitochondrial enoyl-[acyl-carrier protein] reductase / trans-2-enoyl-CoA reductase: MECR.
Step 25: Tetradecanoyl-[acp] + Malonyl-[acyl-carrier protein] => 3-Oxohexadecanoyl-[acp]. Tetradecanoyl-[acp] + Malonyl-[acyl-carrier protein] <=> 3-Oxohexadecanoyl-[acp] + CO2 + Acyl-carrier protein (R04968, EC 2.3.1.179, 2.3.1.85). Catalysed by fatty acid synthase, animal type: FASN; 3-oxoacyl-[acyl-carrier-protein] synthase II: OXSM.
Step 26: 3-Oxohexadecanoyl-[acp] => (3R)-3-Hydroxypalmitoyl-[acyl-carrier protein]. (3R)-3-Hydroxypalmitoyl-[acyl-carrier protein] + NADP+ <=> 3-Oxohexadecanoyl-[acp] + NADPH + H+ (R04543, EC 2.3.1.85, 1.1.1.-). Catalysed by fatty acid synthase, animal type: FASN; carbonyl reductase 4 / 3-oxoacyl-[acyl-carrier protein] reductase beta subunit: CBR4.
Step 27: (3R)-3-Hydroxypalmitoyl-[acyl-carrier protein] => trans-Hexadec-2-enoyl-[acp]. (3R)-3-Hydroxypalmitoyl-[acyl-carrier protein] <=> trans-Hexadec-2-enoyl-[acp] + H2O (R04544, EC 2.3.1.85). Catalysed by fatty acid synthase, animal type: FASN.
Step 28: trans-Hexadec-2-enoyl-[acp] => Hexadecanoyl-[acp]. Hexadecanoyl-[acp] + NADP+ <=> trans-Hexadec-2-enoyl-[acp] + NADPH + H+ (R04970, EC 2.3.1.85, 1.3.1.-). Catalysed by fatty acid synthase, animal type: FASN; mitochondrial enoyl-[acyl-carrier protein] reductase / trans-2-enoyl-CoA reductase: MECR.

beta-Oxidation (module M00087, complete in this genome)
Step 1: Palmitoyl-CoA => trans-Hexadec-2-enoyl-CoA. Palmitoyl-CoA + FAD <=> trans-Hexadec-2-enoyl-CoA + FADH2 (R01279, EC 1.3.3.6, 1.3.8.8, 1.3.8.9). Catalysed by acyl-CoA oxidase: ACOX1 (109287896), 109303775, ACOX3 (109303776); long-chain-acyl-CoA dehydrogenase: ACADL (109301990); very long chain acyl-CoA dehydrogenase: ACADVL (109288127).
Step 2: trans-Hexadec-2-enoyl-CoA <=> (S)-3-Hydroxyhexadecanoyl-CoA. (S)-3-Hydroxyhexadecanoyl-CoA <=> trans-Hexadec-2-enoyl-CoA + H2O (R04738, EC 4.2.1.17). Catalysed by enoyl-CoA hydratase / 3-hydroxyacyl-CoA dehydrogenase / 3,2-trans-enoyl-CoA isomerase: EHHADH (109287805); enoyl-CoA hydratase / long-chain 3-hydroxyacyl-CoA dehydrogenase: HADHA (109300077).
Step 3: (S)-3-Hydroxyhexadecanoyl-CoA <=> 3-Oxopalmitoyl-CoA. (S)-3-Hydroxyhexadecanoyl-CoA + NAD+ <=> 3-Oxopalmitoyl-CoA + NADH + H+ (R04737, EC 1.1.1.211, 1.1.1.35). Catalysed by 3-hydroxyacyl-CoA dehydrogenase: HADH (109300931); enoyl-CoA hydratase / 3-hydroxyacyl-CoA dehydrogenase / 3,2-trans-enoyl-CoA isomerase: EHHADH; enoyl-CoA hydratase / long-chain 3-hydroxyacyl-CoA dehydrogenase: HADHA.
Step 4: 3-Oxopalmitoyl-CoA <=> Tetradecanoyl-CoA + Acetyl-CoA. Tetradecanoyl-CoA + Acetyl-CoA <=> CoA + 3-Oxopalmitoyl-CoA (R03991, EC 2.3.1.16). Catalysed by acetyl-CoA acyltransferase 2: ACAA2 (109298024); acetyl-CoA acyltransferase 1: ACAA1 (109291199).
Step 5: Tetradecanoyl-CoA => trans-Tetradec-2-enoyl-CoA. Tetradecanoyl-CoA + FAD <=> trans-Tetradec-2-enoyl-CoA + FADH2 (R03990, EC 1.3.3.6, 1.3.8.8, 1.3.8.9). Catalysed by acyl-CoA oxidase: ACOX1, 109303775, ACOX3; long-chain-acyl-CoA dehydrogenase: ACADL; very long chain acyl-CoA dehydrogenase: ACADVL.
Step 6: trans-Tetradec-2-enoyl-CoA <=> (S)-3-Hydroxytetradecanoyl-CoA. (S)-3-Hydroxytetradecanoyl-CoA <=> trans-Tetradec-2-enoyl-CoA + H2O (R04740, EC 4.2.1.17). Catalysed by enoyl-CoA hydratase / 3-hydroxyacyl-CoA dehydrogenase / 3,2-trans-enoyl-CoA isomerase: EHHADH; enoyl-CoA hydratase / long-chain 3-hydroxyacyl-CoA dehydrogenase: HADHA.
Step 7: (S)-3-Hydroxytetradecanoyl-CoA <=> 3-Oxotetradecanoyl-CoA. (S)-3-Hydroxytetradecanoyl-CoA + NAD+ <=> 3-Oxotetradecanoyl-CoA + NADH (R04739, EC 1.1.1.211, 1.1.1.35). Catalysed by 3-hydroxyacyl-CoA dehydrogenase: HADH; enoyl-CoA hydratase / 3-hydroxyacyl-CoA dehydrogenase / 3,2-trans-enoyl-CoA isomerase: EHHADH; enoyl-CoA hydratase / long-chain 3-hydroxyacyl-CoA dehydrogenase: HADHA.
Step 8: 3-Oxotetradecanoyl-CoA <=> Lauroyl-CoA + Acetyl-CoA. Lauroyl-CoA + Acetyl-CoA <=> CoA + 3-Oxotetradecanoyl-CoA (R03858, EC 2.3.1.16). Catalysed by acetyl-CoA acyltransferase 2: ACAA2; acetyl-CoA acyltransferase 1: ACAA1.
Step 9: Lauroyl-CoA => 2-trans-Dodecenoyl-CoA. Lauroyl-CoA + FAD <=> 2-trans-Dodecenoyl-CoA + FADH2 (R03857, EC 1.3.3.6, 1.3.8.8). Catalysed by acyl-CoA oxidase: ACOX1, 109303775, ACOX3; long-chain-acyl-CoA dehydrogenase: ACADL.
Step 10: 2-trans-Dodecenoyl-CoA <=> (S)-3-Hydroxydodecanoyl-CoA. (S)-3-Hydroxydodecanoyl-CoA <=> 2-trans-Dodecenoyl-CoA + H2O (R04170, EC 4.2.1.17). Catalysed by enoyl-CoA hydratase / 3-hydroxyacyl-CoA dehydrogenase / 3,2-trans-enoyl-CoA isomerase: EHHADH; enoyl-CoA hydratase / long-chain 3-hydroxyacyl-CoA dehydrogenase: HADHA.
Step 11: (S)-3-Hydroxydodecanoyl-CoA <=> 3-Oxododecanoyl-CoA. (S)-3-Hydroxydodecanoyl-CoA + NAD+ <=> 3-Oxododecanoyl-CoA + NADH + H+ (R04741, EC 1.1.1.211, 1.1.1.35). Catalysed by 3-hydroxyacyl-CoA dehydrogenase: HADH; enoyl-CoA hydratase / 3-hydroxyacyl-CoA dehydrogenase / 3,2-trans-enoyl-CoA isomerase: EHHADH; enoyl-CoA hydratase / long-chain 3-hydroxyacyl-CoA dehydrogenase: HADHA.
Step 12: 3-Oxododecanoyl-CoA <=> Decanoyl-CoA + Acetyl-CoA. Decanoyl-CoA + Acetyl-CoA <=> CoA + 3-Oxododecanoyl-CoA (R04742, EC 2.3.1.16). Catalysed by acetyl-CoA acyltransferase 2: ACAA2; acetyl-CoA acyltransferase 1: ACAA1.
Step 13: Decanoyl-CoA => trans-Dec-2-enoyl-CoA. Decanoyl-CoA + FAD <=> trans-Dec-2-enoyl-CoA + FADH2 (R04754, EC 1.3.3.6, 1.3.8.8). Catalysed by acyl-CoA oxidase: ACOX1, 109303775, ACOX3; long-chain-acyl-CoA dehydrogenase: ACADL.
Step 14: trans-Dec-2-enoyl-CoA <=> (S)-Hydroxydecanoyl-CoA. (S)-Hydroxydecanoyl-CoA <=> trans-Dec-2-enoyl-CoA + H2O (R04744, EC 4.2.1.17). Catalysed by enoyl-CoA hydratase / 3-hydroxyacyl-CoA dehydrogenase / 3,2-trans-enoyl-CoA isomerase: EHHADH; enoyl-CoA hydratase / long-chain 3-hydroxyacyl-CoA dehydrogenase: HADHA.
Step 15: (S)-Hydroxydecanoyl-CoA <=> 3-Oxodecanoyl-CoA. (S)-Hydroxydecanoyl-CoA + NAD+ <=> 3-Oxodecanoyl-CoA + NADH + H+ (R04743, EC 1.1.1.211, 1.1.1.35). Catalysed by 3-hydroxyacyl-CoA dehydrogenase: HADH; enoyl-CoA hydratase / 3-hydroxyacyl-CoA dehydrogenase / 3,2-trans-enoyl-CoA isomerase: EHHADH; enoyl-CoA hydratase / long-chain 3-hydroxyacyl-CoA dehydrogenase: HADHA.
Step 16: 3-Oxodecanoyl-CoA <=> Octanoyl-CoA + Acetyl-CoA. Octanoyl-CoA + Acetyl-CoA <=> CoA + 3-Oxodecanoyl-CoA (R03778, EC 2.3.1.16). Catalysed by acetyl-CoA acyltransferase 2: ACAA2; acetyl-CoA acyltransferase 1: ACAA1.
Step 17: Octanoyl-CoA => trans-Oct-2-enoyl-CoA. Octanoyl-CoA + FAD <=> trans-Oct-2-enoyl-CoA + FADH2 (R03777, EC 1.3.3.6, 1.3.8.8). Catalysed by acyl-CoA oxidase: ACOX1, 109303775, ACOX3; long-chain-acyl-CoA dehydrogenase: ACADL.
Step 18: trans-Oct-2-enoyl-CoA <=> (S)-3-Hydroxyoctanoyl-CoA. (S)-3-Hydroxyoctanoyl-CoA <=> trans-Oct-2-enoyl-CoA + H2O (R04746, EC 4.2.1.17). Catalysed by enoyl-CoA hydratase / 3-hydroxyacyl-CoA dehydrogenase / 3,2-trans-enoyl-CoA isomerase: EHHADH; enoyl-CoA hydratase / long-chain 3-hydroxyacyl-CoA dehydrogenase: HADHA.
Step 19: (S)-3-Hydroxyoctanoyl-CoA <=> 3-Oxooctanoyl-CoA. (S)-3-Hydroxyoctanoyl-CoA + NAD+ <=> 3-Oxooctanoyl-CoA + NADH + H+ (R04745, EC 1.1.1.211, 1.1.1.35). Catalysed by 3-hydroxyacyl-CoA dehydrogenase: HADH; enoyl-CoA hydratase / 3-hydroxyacyl-CoA dehydrogenase / 3,2-trans-enoyl-CoA isomerase: EHHADH; enoyl-CoA hydratase / long-chain 3-hydroxyacyl-CoA dehydrogenase: HADHA.
Step 20: 3-Oxooctanoyl-CoA <=> Hexanoyl-CoA + Acetyl-CoA. Hexanoyl-CoA + Acetyl-CoA <=> CoA + 3-Oxooctanoyl-CoA (R04747, EC 2.3.1.16). Catalysed by acetyl-CoA acyltransferase 2: ACAA2; acetyl-CoA acyltransferase 1: ACAA1.
Step 21: Hexanoyl-CoA => trans-Hex-2-enoyl-CoA. Hexanoyl-CoA + FAD <=> trans-Hex-2-enoyl-CoA + FADH2 (R04751, EC 1.3.3.6, 1.3.8.1, 1.3.8.5, 1.3.8.8). Catalysed by acyl-CoA oxidase: ACOX1, 109303775, ACOX3; butyryl-CoA dehydrogenase: ACADS (109290226); long-chain-acyl-CoA dehydrogenase: ACADL; short-chain 2-methylacyl-CoA dehydrogenase: ACADSB (109287690).
Step 22: trans-Hex-2-enoyl-CoA <=> (S)-Hydroxyhexanoyl-CoA. (S)-Hydroxyhexanoyl-CoA <=> trans-Hex-2-enoyl-CoA + H2O (R04749, EC 4.2.1.17). Catalysed by enoyl-CoA hydratase / 3-hydroxyacyl-CoA dehydrogenase / 3,2-trans-enoyl-CoA isomerase: EHHADH; enoyl-CoA hydratase / long-chain 3-hydroxyacyl-CoA dehydrogenase: HADHA.
Step 23: (S)-Hydroxyhexanoyl-CoA <=> 3-Oxohexanoyl-CoA. (S)-Hydroxyhexanoyl-CoA + NAD+ <=> 3-Oxohexanoyl-CoA + NADH + H+ (R04748, EC 1.1.1.211, 1.1.1.35). Catalysed by 3-hydroxyacyl-CoA dehydrogenase: HADH; enoyl-CoA hydratase / 3-hydroxyacyl-CoA dehydrogenase / 3,2-trans-enoyl-CoA isomerase: EHHADH; enoyl-CoA hydratase / long-chain 3-hydroxyacyl-CoA dehydrogenase: HADHA.
Step 24: 3-Oxohexanoyl-CoA <=> Butanoyl-CoA + Acetyl-CoA. Acetyl-CoA + Butanoyl-CoA <=> CoA + 3-Oxohexanoyl-CoA (R01177, EC 2.3.1.16, 2.3.1.9). Catalysed by acetyl-CoA C-acetyltransferase: ACAT1 (109302220), ACAT2 (109304477); acetyl-CoA acyltransferase 2: ACAA2; acetyl-CoA acyltransferase 1: ACAA1.
Step 25: Butanoyl-CoA <=> Crotonoyl-CoA. Butanoyl-CoA + FAD <=> FADH2 + Crotonoyl-CoA (R01175, EC 1.3.3.6, 1.3.8.1). Catalysed by acyl-CoA oxidase: ACOX1, 109303775, ACOX3; butyryl-CoA dehydrogenase: ACADS; short-chain 2-methylacyl-CoA dehydrogenase: ACADSB.
Step 26: Crotonoyl-CoA <=> (S)-3-Hydroxybutanoyl-CoA. (S)-3-Hydroxybutanoyl-CoA <=> Crotonoyl-CoA + H2O (R03026, EC 4.2.1.17). Catalysed by enoyl-CoA hydratase / 3-hydroxyacyl-CoA dehydrogenase / 3,2-trans-enoyl-CoA isomerase: EHHADH; enoyl-CoA hydratase / long-chain 3-hydroxyacyl-CoA dehydrogenase: HADHA.
Step 27: (S)-3-Hydroxybutanoyl-CoA <=> Acetoacetyl-CoA. (S)-3-Hydroxybutanoyl-CoA + NAD+ <=> Acetoacetyl-CoA + NADH + H+ (R01975, EC 1.1.1.35). Catalysed by 3-hydroxyacyl-CoA dehydrogenase: HADH; enoyl-CoA hydratase / 3-hydroxyacyl-CoA dehydrogenase / 3,2-trans-enoyl-CoA isomerase: EHHADH.
Step 28: Acetoacetyl-CoA <=> Acetyl-CoA. 2 Acetyl-CoA <=> CoA + Acetoacetyl-CoA (R00238, EC 2.3.1.16, 2.3.1.9). Catalysed by acetyl-CoA C-acetyltransferase: ACAT1, ACAT2; acetyl-CoA acyltransferase 2: ACAA2; acetyl-CoA acyltransferase 1: ACAA1.

Fatty acid elongation in mitochondria (module M00085, complete in this genome)
Step 1: Acyl-CoA + Acetyl-CoA => 3-Oxoacyl-CoA. Acyl-CoA + Acetyl-CoA <=> CoA + 3-Oxoacyl-CoA (R00391, EC 2.3.1.16). Catalysed by acetyl-CoA acyltransferase 2: ACAA2.
Step 2: 3-Oxoacyl-CoA => (3S)-3-Hydroxyacyl-CoA. (3S)-3-Hydroxyacyl-CoA + NAD+ <=> 3-Oxoacyl-CoA + NADH + H+ (R01778, EC 1.1.1.211, 1.1.1.35). Catalysed by 3-hydroxyacyl-CoA dehydrogenase: HADH; enoyl-CoA hydratase / long-chain 3-hydroxyacyl-CoA dehydrogenase: HADHA.
Step 3: (3S)-3-Hydroxyacyl-CoA => trans-2,3-Dehydroacyl-CoA. (3S)-3-Hydroxyacyl-CoA <=> trans-2,3-Dehydroacyl-CoA + H2O (R02685, EC 4.2.1.17). Catalysed by enoyl-CoA hydratase / long-chain 3-hydroxyacyl-CoA dehydrogenase: HADHA.
Step 4: trans-2,3-Dehydroacyl-CoA => Acyl-CoA. Acyl-CoA + NADP+ <=> trans-2,3-Dehydroacyl-CoA + NADPH + H+ (R07162, EC 1.3.1.38). Catalysed by mitochondrial enoyl-[acyl-carrier protein] reductase / trans-2-enoyl-CoA reductase: MECR.
Step 5: From the substrate of step 1: Butanoyl-CoA + Acetyl-CoA <=> 3-Oxohexanoyl-CoA. Reaction R01177 (ACAT1, ACAT2, ACAA2, ACAA1), as in step 24 of module M00087.
Step 6: 3-Oxohexanoyl-CoA <=> (S)-Hydroxyhexanoyl-CoA. Reaction R04748 (HADH, EHHADH, HADHA), as in step 23 of module M00087.
Step 7: (S)-Hydroxyhexanoyl-CoA <=> trans-Hex-2-enoyl-CoA. Reaction R04749 (EHHADH, HADHA), as in step 22 of module M00087.
Step 8: trans-Hex-2-enoyl-CoA => Hexanoyl-CoA. trans-Hex-2-enoyl-CoA + NADPH + H+ <=> Hexanoyl-CoA + NADP+ (R06985, EC 1.3.1.38). Catalysed by mitochondrial enoyl-[acyl-carrier protein] reductase / trans-2-enoyl-CoA reductase: MECR.
Step 9: Hexanoyl-CoA + Acetyl-CoA <=> 3-Oxooctanoyl-CoA. Reaction R04747 (ACAA2, ACAA1), as in step 20 of module M00087.
Step 10: 3-Oxooctanoyl-CoA <=> (S)-3-Hydroxyoctanoyl-CoA. Reaction R04745 (HADH, EHHADH, HADHA), as in step 19 of module M00087.
Step 11: (S)-3-Hydroxyoctanoyl-CoA <=> trans-Oct-2-enoyl-CoA. Reaction R04746 (EHHADH, HADHA), as in step 18 of module M00087.
Step 12: trans-Oct-2-enoyl-CoA => Octanoyl-CoA. Octanoyl-CoA + NADP+ <=> trans-Oct-2-enoyl-CoA + NADPH + H+ (R03776, EC 1.3.1.38). Catalysed by mitochondrial enoyl-[acyl-carrier protein] reductase / trans-2-enoyl-CoA reductase: MECR.
Step 13: Octanoyl-CoA + Acetyl-CoA <=> 3-Oxodecanoyl-CoA. Reaction R03778 (ACAA2, ACAA1), as in step 16 of module M00087.
Step 14: 3-Oxodecanoyl-CoA <=> (S)-Hydroxydecanoyl-CoA. Reaction R04743 (HADH, EHHADH, HADHA), as in step 15 of module M00087.
Step 15: (S)-Hydroxydecanoyl-CoA <=> trans-Dec-2-enoyl-CoA. Reaction R04744 (EHHADH, HADHA), as in step 14 of module M00087.
Step 16: trans-Dec-2-enoyl-CoA => Decanoyl-CoA. Decanoyl-CoA + NADP+ <=> trans-Dec-2-enoyl-CoA + NADPH + H+ (R04753, EC 1.3.1.38). Catalysed by mitochondrial enoyl-[acyl-carrier protein] reductase / trans-2-enoyl-CoA reductase: MECR.
Step 17: Decanoyl-CoA + Acetyl-CoA <=> 3-Oxododecanoyl-CoA. Reaction R04742 (ACAA2, ACAA1), as in step 12 of module M00087.
Step 18: 3-Oxododecanoyl-CoA <=> (S)-3-Hydroxydodecanoyl-CoA. Reaction R04741 (HADH, EHHADH, HADHA), as in step 11 of module M00087.
Step 19: (S)-3-Hydroxydodecanoyl-CoA <=> 2-trans-Dodecenoyl-CoA. Reaction R04170 (EHHADH, HADHA), as in step 10 of module M00087.
Step 20: 2-trans-Dodecenoyl-CoA => Lauroyl-CoA. Lauroyl-CoA + NADP+ <=> 2-trans-Dodecenoyl-CoA + NADPH + H+ (R03856, EC 1.3.1.38). Catalysed by mitochondrial enoyl-[acyl-carrier protein] reductase / trans-2-enoyl-CoA reductase: MECR.
Step 21: Lauroyl-CoA + Acetyl-CoA <=> 3-Oxotetradecanoyl-CoA. Reaction R03858 (ACAA2, ACAA1), as in step 8 of module M00087.
Step 22: 3-Oxotetradecanoyl-CoA <=> (S)-3-Hydroxytetradecanoyl-CoA. Reaction R04739 (HADH, EHHADH, HADHA), as in step 7 of module M00087.
Step 23: (S)-3-Hydroxytetradecanoyl-CoA <=> trans-Tetradec-2-enoyl-CoA. Reaction R04740 (EHHADH, HADHA), as in step 6 of module M00087.
Step 24: trans-Tetradec-2-enoyl-CoA => Tetradecanoyl-CoA. Tetradecanoyl-CoA + NADP+ <=> trans-Tetradec-2-enoyl-CoA + NADPH + H+ (R03989, EC 1.3.1.38). Catalysed by mitochondrial enoyl-[acyl-carrier protein] reductase / trans-2-enoyl-CoA reductase: MECR.
Step 25: Tetradecanoyl-CoA + Acetyl-CoA <=> 3-Oxopalmitoyl-CoA. Reaction R03991 (ACAA2, ACAA1), as in step 4 of module M00087.
Step 26: 3-Oxopalmitoyl-CoA <=> (S)-3-Hydroxyhexadecanoyl-CoA. Reaction R04737 (HADH, EHHADH, HADHA), as in step 3 of module M00087.
Step 27: (S)-3-Hydroxyhexadecanoyl-CoA <=> trans-Hexadec-2-enoyl-CoA. Reaction R04738 (EHHADH, HADHA), as in step 2 of module M00087.
Step 28: trans-Hexadec-2-enoyl-CoA => Palmitoyl-CoA. Palmitoyl-CoA + NADP+ <=> trans-Hexadec-2-enoyl-CoA + NADPH + H+ (R01278, EC 1.3.1.38). Catalysed by mitochondrial enoyl-[acyl-carrier protein] reductase / trans-2-enoyl-CoA reductase: MECR.

beta-Oxidation, peroxisome, VLCFA (module M00861, complete in this genome)
Step 1: (6Z,9Z,12Z,15Z,18Z,21Z)-Tetracosahexaenoyl-CoA => (2E,6Z,9Z,12Z,15Z,18Z,21Z)-Tetracosaheptaenoyl-CoA. (6Z,9Z,12Z,15Z,18Z,21Z)-Tetracosahexaenoyl-CoA + Oxygen <=> (2E,6Z,9Z,12Z,15Z,18Z,21Z)-Tetracosaheptaenoyl-CoA + Hydrogen peroxide (R07934, EC 1.3.3.6). Catalysed by acyl-CoA oxidase: ACOX1, 109303775, ACOX3.
Step 2: (2E,6Z,9Z,12Z,15Z,18Z,21Z)-Tetracosaheptaenoyl-CoA => (3R,6Z,9Z,12Z,15Z,18Z,21Z)-3-Hydroxytetracosahexaenoyl-CoA. (3R,6Z,9Z,12Z,15Z,18Z,21Z)-3-Hydroxytetracosahexaenoyl-CoA <=> (2E,6Z,9Z,12Z,15Z,18Z,21Z)-Tetracosaheptaenoyl-CoA + H2O (R07935, EC 4.2.1.119). Catalysed by (3R)-3-hydroxyacyl-CoA dehydrogenase / 3a,7a,12a-trihydroxy-5b-cholest-24-enoyl-CoA hydratase / enoyl-CoA hydratase 2: HSD17B4 (109297318).
Step 3: (3R,6Z,9Z,12Z,15Z,18Z,21Z)-3-Hydroxytetracosahexaenoyl-CoA => (6Z,9Z,12Z,15Z,18Z,21Z)-3-Oxotetracosahexaenoyl-CoA. (3R,6Z,9Z,12Z,15Z,18Z,21Z)-3-Hydroxytetracosahexaenoyl-CoA + NAD+ <=> (6Z,9Z,12Z,15Z,18Z,21Z)-3-Oxotetracosahexaenoyl-CoA + NADH + H+ (R07936, EC 1.1.1.-). Catalysed by (3R)-3-hydroxyacyl-CoA dehydrogenase / 3a,7a,12a-trihydroxy-5b-cholest-24-enoyl-CoA hydratase / enoyl-CoA hydratase 2: HSD17B4.
Step 4: (6Z,9Z,12Z,15Z,18Z,21Z)-3-Oxotetracosahexaenoyl-CoA => (4Z,7Z,10Z,13Z,16Z,19Z)-Docosahexaenoyl-CoA. (4Z,7Z,10Z,13Z,16Z,19Z)-Docosahexaenoyl-CoA + Acetyl-CoA <=> CoA + (6Z,9Z,12Z,15Z,18Z,21Z)-3-Oxotetracosahexaenoyl-CoA (R07937, EC 2.3.1.16, 2.3.1.176). Catalysed by acetyl-CoA acyltransferase 1: ACAA1; sterol carrier protein 2: SCP2 (109286645).
Step 5: New starting compound: (6Z,9Z,12Z,15Z,18Z)-Tetracosapentaenoyl-CoA => (2E,6Z,9Z,12Z,15Z,18Z)-Tetracosahexaenoyl-CoA. (6Z,9Z,12Z,15Z,18Z)-Tetracosapentaenoyl-CoA + Oxygen <=> (2E,6Z,9Z,12Z,15Z,18Z)-Tetracosahexaenoyl-CoA + Hydrogen peroxide (R07950, EC 1.3.3.6). Catalysed by acyl-CoA oxidase: ACOX1, 109303775, ACOX3.
Step 6: (2E,6Z,9Z,12Z,15Z,18Z)-Tetracosahexaenoyl-CoA => (3R,6Z,9Z,12Z,15Z,18Z)-3-Hydroxytetracosapentaenoyl-CoA. (3R,6Z,9Z,12Z,15Z,18Z)-3-Hydroxytetracosapentaenoyl-CoA <=> (2E,6Z,9Z,12Z,15Z,18Z)-Tetracosahexaenoyl-CoA + H2O (R07951, EC 4.2.1.119). Catalysed by (3R)-3-hydroxyacyl-CoA dehydrogenase / 3a,7a,12a-trihydroxy-5b-cholest-24-enoyl-CoA hydratase / enoyl-CoA hydratase 2: HSD17B4.
Step 7: (3R,6Z,9Z,12Z,15Z,18Z)-3-Hydroxytetracosapentaenoyl-CoA => (6Z,9Z,12Z,15Z,18Z)-3-Oxotetracosapentaenoyl-CoA. (3R,6Z,9Z,12Z,15Z,18Z)-3-Hydroxytetracosapentaenoyl-CoA + NAD+ <=> (6Z,9Z,12Z,15Z,18Z)-3-Oxotetracosapentaenoyl-CoA + NADH + H+ (R07952, EC 1.1.1.-). Catalysed by (3R)-3-hydroxyacyl-CoA dehydrogenase / 3a,7a,12a-trihydroxy-5b-cholest-24-enoyl-CoA hydratase / enoyl-CoA hydratase 2: HSD17B4.
Step 8: (6Z,9Z,12Z,15Z,18Z)-3-Oxotetracosapentaenoyl-CoA => (4Z,7Z,10Z,13Z,16Z)-Docosapentaenoyl-CoA. (4Z,7Z,10Z,13Z,16Z)-Docosapentaenoyl-CoA + Acetyl-CoA <=> CoA + (6Z,9Z,12Z,15Z,18Z)-3-Oxotetracosapentaenoyl-CoA (R07953, EC 2.3.1.16, 2.3.1.176). Catalysed by acetyl-CoA acyltransferase 1: ACAA1; sterol carrier protein 2: SCP2.

Fatty acid biosynthesis, initiation (module M00082, complete in this genome)
Step 1: Acetyl-CoA => Malonyl-CoA. ATP + Acetyl-CoA + HCO3- <=> ADP + Orthophosphate + Malonyl-CoA (R00742, EC 6.4.1.2). Catalysed by acetyl-CoA carboxylase / biotin carboxylase 1: ACACA (109293257).
Step 2: Malonyl-CoA => Malonyl-[acyl-carrier protein]. Malonyl-CoA + Acyl-carrier protein <=> CoA + Malonyl-[acyl-carrier protein] (R01626, EC 2.3.1.39, 2.3.1.85). Catalysed by [acyl-carrier-protein] S-malonyltransferase: MCAT (109296333); fatty acid synthase, animal type: FASN.
Step 3: From the substrate of step 1: Acetyl-CoA => Acetyl-[acyl-carrier protein]. Acetyl-CoA + Acyl-carrier protein <=> CoA + Acetyl-[acyl-carrier protein] (R01624, EC 2.3.1.85). Catalysed by fatty acid synthase, animal type: FASN.
Step 4: Acetyl-[acyl-carrier protein] + Malonyl-[acyl-carrier protein] => Acetoacetyl-[acp]. Reaction R04355 (FASN, OXSM), as in step 1 of module M00083.

Further reactions
- Hexadecanoic acid => Palmitoyl-CoA. ATP + Hexadecanoic acid + CoA <=> AMP + Palmitoyl-CoA + Diphosphate (R01280, EC 6.2.1.3). Catalysed by long-chain-fatty-acid---CoA ligase: ACSL5 (109287617), ACSL3 (109288199), ACSL6 (109289971), ACSL4 (109300739), ACSL1 (109301037); long-chain-fatty-acid---CoA ligase: ACSBG1 (109288704), ACSBG2 (109294848).
- Hexadecanoyl-[acp] => Hexadecanoic acid. Hexadecanoyl-[acp] + H2O <=> Acyl-carrier protein + Hexadecanoic acid (R01706, EC 2.3.1.85). Catalysed by fatty acid synthase, animal type: FASN.
- Hexadecanoyl-[acp] => 3-Oxostearoyl-[acp]. Hexadecanoyl-[acp] + Malonyl-[acyl-carrier protein] <=> 3-Oxostearoyl-[acp] + Acyl-carrier protein + CO2 (R07762, EC 2.3.1.179, 2.3.1.199). Catalysed by 3-oxoacyl-[acyl-carrier-protein] synthase II: OXSM; elongation of very long chain fatty acids protein 6: ELOVL6 (109301076).
- Palmitoyl-CoA => Hexadecanoic acid. Palmitoyl-CoA + H2O <=> CoA + Hexadecanoic acid (R01274, EC 3.1.2.22). Catalysed by palmitoyl-protein thioesterase: PPT1 (109294117).
- Palmitoyl-CoA => 3-Oxostearoyl-CoA. Malonyl-CoA + Palmitoyl-CoA <=> 3-Oxostearoyl-CoA + CoA + CO2 (R07758, EC 2.3.1.199). Catalysed by elongation of very long chain fatty acids protein 6: ELOVL6.
- 3-Oxostearoyl-CoA => 3-Hydroxyoctadecanoyl-CoA. 3-Oxostearoyl-CoA + NADPH + H+ <=> 3-Hydroxyoctadecanoyl-CoA + NADP+ (R07759, EC 1.1.1.330). Catalysed by 17beta-estradiol 17-dehydrogenase / very-long-chain 3-oxoacyl-CoA reductase: HSD17B12 (109298939).
- 3-Hydroxyoctadecanoyl-CoA => (2E)-Octadecenoyl-CoA. 3-Hydroxyoctadecanoyl-CoA <=> (2E)-Octadecenoyl-CoA + H2O (R07760, EC 4.2.1.134). Catalysed by very-long-chain (3R)-3-hydroxyacyl-CoA dehydratase: HACD3 (109288435), HACD1 (109291352), HACD2 (109301416).
- (2E)-Octadecenoyl-CoA => Stearoyl-CoA. (2E)-Octadecenoyl-CoA + NADPH + H+ <=> Stearoyl-CoA + NADP+ (R07761, EC 1.3.1.93). Catalysed by very-long-chain enoyl-CoA reductase: TECR (109286852).
- Links Stearoyl-CoA and Oleoyl-CoA. Stearoyl-CoA + 2 Ferrocytochrome b5 + Oxygen + 2 H+ <=> Oleoyl-CoA + 2 Ferricytochrome b5 + 2 H2O (R02222, EC 1.14.19.1). Catalysed by stearoyl-CoA desaturase (Delta-9 desaturase): SCD (109287430), SCD5 (109303996).
- Linoleoyl-CoA => gamma-Linolenoyl-CoA. Linoleoyl-CoA + 2 Ferrocytochrome b5 + Oxygen + 2 H+ <=> gamma-Linolenoyl-CoA + 2 Ferricytochrome b5 + 2 H2O (R03814, EC 1.14.19.3). Catalysed by acyl-CoA 6-desaturase (Delta-6 desaturase): FADS2 (109295789).
- (9Z,12Z,15Z)-Octadecatrienoyl-CoA => (6Z,9Z,12Z,15Z)-Octadecatetraenoyl-CoA. (9Z,12Z,15Z)-Octadecatrienoyl-CoA + 2 Ferrocytochrome b5 + Oxygen + 2 H+ <=> (6Z,9Z,12Z,15Z)-Octadecatetraenoyl-CoA + 2 Ferricytochrome b5 + 2 H2O (R07933, EC 1.14.19.3). Catalysed by acyl-CoA 6-desaturase (Delta-6 desaturase): FADS2.
- Oleoyl-CoA => (6Z,9Z)-Octadecadienoyl-CoA. Oleoyl-CoA + 2 Ferrocytochrome b5 + Oxygen + 2 H+ <=> (6Z,9Z)-Octadecadienoyl-CoA + 2 Ferricytochrome b5 + 2 H2O (R12167, EC 1.14.19.3). Catalysed by acyl-CoA 6-desaturase (Delta-6 desaturase): FADS2.
- L-Palmitoylcarnitine => Palmitoyl-CoA. Palmitoyl-CoA + L-Carnitine <=> CoA + L-Palmitoylcarnitine (R01923, EC 2.3.1.21). Catalysed by carnitine O-palmitoyltransferase 1, liver isoform: CPT1A (109299242); carnitine O-palmitoyltransferase 2: CPT2 (109286641), 109297225.
- (9Z,12Z,15Z,18Z,21Z)-Tetracosapentaenoyl-CoA => (6Z,9Z,12Z,15Z,18Z,21Z)-Tetracosahexaenoyl-CoA. (9Z,12Z,15Z,18Z,21Z)-Tetracosapentaenoyl-CoA + 2 Ferrocytochrome b5 + Oxygen + 2 H+ <=> (6Z,9Z,12Z,15Z,18Z,21Z)-Tetracosahexaenoyl-CoA + 2 Ferricytochrome b5 + 2 H2O (R11110, EC 1.14.19.3). Catalysed by acyl-CoA 6-desaturase (Delta-6 desaturase): FADS2.
- (9Z,12Z,15Z,18Z)-Tetracosatetraenoyl-CoA => (6Z,9Z,12Z,15Z,18Z)-Tetracosapentaenoyl-CoA. (9Z,12Z,15Z,18Z)-Tetracosatetraenoyl-CoA + 2 Ferrocytochrome b5 + Oxygen + 2 H+ <=> (6Z,9Z,12Z,15Z,18Z)-Tetracosapentaenoyl-CoA + 2 Ferricytochrome b5 + 2 H2O (R11111, EC 1.14.19.3). Catalysed by acyl-CoA 6-desaturase (Delta-6 desaturase): FADS2.
- Icosenoyl-CoA => (8Z,11Z)-Icosadienoyl-CoA. Icosenoyl-CoA + 2 Ferrocytochrome b5 + Oxygen + 2 H+ <=> (8Z,11Z)-Icosadienoyl-CoA + 2 Ferricytochrome b5 + 2 H2O (R12168, EC 1.14.19.3). Catalysed by acyl-CoA 6-desaturase (Delta-6 desaturase): FADS2.
- (8Z,11Z)-Icosadienoyl-CoA => (5Z,8Z,11Z)-Icosatrienoyl-CoA. (8Z,11Z)-Icosadienoyl-CoA + 2 Ferrocytochrome b5 + Oxygen + 2 H+ <=> (5Z,8Z,11Z)-Icosatrienoyl-CoA + 2 Ferricytochrome b5 + 2 H2O (R12169, EC 1.14.19.44). Catalysed by acyl-CoA (8-3)-desaturase (Delta-5 desaturase): 109298190.
- (11Z,14Z,17Z)-Icosatrienoyl-CoA => (8Z,11Z,14Z,17Z)-Icosatetraenoyl-CoA. (11Z,14Z,17Z)-Icosatrienoyl-CoA + 2 Ferrocytochrome b5 + Oxygen + 2 H+ <=> (8Z,11Z,14Z,17Z)-Icosatetraenoyl-CoA + 2 Ferricytochrome b5 + 2 H2O (R12170, EC 1.14.19.3). Catalysed by acyl-CoA 6-desaturase (Delta-6 desaturase): FADS2.
- (8Z,11Z,14Z,17Z)-Icosatetraenoyl-CoA => (5Z,8Z,11Z,14Z,17Z)-Icosapentaenoyl-CoA. (8Z,11Z,14Z,17Z)-Icosatetraenoyl-CoA + 2 Ferrocytochrome b5 + Oxygen + 2 H+ <=> (5Z,8Z,11Z,14Z,17Z)-Icosapentaenoyl-CoA + 2 Ferricytochrome b5 + 2 H2O (R11060, EC 1.14.19.44). Catalysed by acyl-CoA (8-3)-desaturase (Delta-5 desaturase): 109298190.
- (11Z,14Z)-Icosadienoyl-CoA => 8,11,14-Eicosatrienoyl-CoA. (11Z,14Z)-Icosadienoyl-CoA + 2 Ferrocytochrome b5 + Oxygen + 2 H+ <=> 8,11,14-Eicosatrienoyl-CoA + 2 Ferricytochrome b5 + 2 H2O (R12171, EC 1.14.19.3). Catalysed by acyl-CoA 6-desaturase (Delta-6 desaturase): FADS2.
- 8,11,14-Eicosatrienoyl-CoA => Arachidonyl-CoA. 8,11,14-Eicosatrienoyl-CoA + 2 Ferrocytochrome b5 + Oxygen + 2 H+ <=> Arachidonyl-CoA + 2 Ferricytochrome b5 + 2 H2O (R11059, EC 1.14.19.44). Catalysed by acyl-CoA (8-3)-desaturase (Delta-5 desaturase): 109298190.
- Malonate => Malonyl-CoA. ATP + Malonate + CoA <=> AMP + Diphosphate + Malonyl-CoA (R12300, EC 6.2.1.76, 6.2.1.-). Catalysed by malonyl-CoA/methylmalonyl-CoA synthetase: ACSF3 (109289385).

Other genes on the map
- ELOVL2 (109301401): elongation of very long chain fatty acids protein 2 [K10205; EC 2.3.1.199]
- ELOVL5 (109300003): elongation of very long chain fatty acids protein 5 [K10244; EC 2.3.1.199]
- ELOVL4 (109299921): elongation of very long chain fatty acids protein 4 [K10249; EC 2.3.1.199]
- ELOVL7 (109297792): elongation of very long chain fatty acids protein 7 isoform X1 [K10250; EC 2.3.1.199]

Modules complete in this genome
- beta-Oxidation, acyl-CoA synthesis (M00086)
- Fatty acid elongation in endoplasmic reticulum (M00415)
- Fatty acid biosynthesis, initiation (M00082)
- Fatty acid biosynthesis, elongation (M00083)
- Fatty acid elongation in mitochondria (M00085)
- beta-Oxidation (M00087)
- beta-Oxidation, peroxisome, VLCFA (M00861)
